One subsystem of GCF_964240515.1 (pascalaldo/bigg_models_data), a genome-scale metabolic model of an organism or community that the file does not name: 5 reactions and 13 genes.
The model file names no subsystems; reactions are grouped by the subsystem or pathway that their identifiers have in BiGG, VMH, KEGG or MetaCyc, so a group may be only a fragment of its pathway.

- Cys Gly + H2O -> L-Cysteine + Glycine in the cytosol. Alanyl aminopeptidase (cys-gly) (EC 3.4.11.1, 3.4.11.2, 3.4.11.23, 3.4.13.-, 3.4.13.18), encoded by CLOINNGCF_964240515_00995 or CLOINNGCF_964240515_17555 or CLOINNGCF_964240515_17685 or (CLOINNGCF_964240515_03065 and CLOINNGCF_964240515_14380).
- L-Cysteine + H2O -> Hydrogen sulfide + Ammonium + Pyruvate in the cytosol. Cysteine Desulfhydrase (EC 4.4.1.1, 4.4.1.28, 4.4.1.8), encoded by CLOINNGCF_964240515_03325 or CLOINNGCF_964240515_17550 or CLOINNGCF_964240515_17850 or CLOINNGCF_964240515_18620.
- O-Acetyl-L-serine + Hydrogen sulfide -> Acetate + L-Cysteine + H+ in the cytosol. Cysteine synthase (EC 2.5.1.47, 2.5.1.65), encoded by CLOINNGCF_964240515_09035 or CLOINNGCF_964240515_17235 or CLOINNGCF_964240515_17425.
- L-Cysteine <-> L-Alanine + Sulfur in the cytosol. Cysteine desulfurase, encoded by CLOINNGCF_964240515_00995.
- Acetyl-CoA + L-Serine <-> O-Acetyl-L-serine + Coenzyme A in the cytosol. Serine O-acetyltransferase (EC 2.3.1.30), encoded by CLOINNGCF_964240515_17420.

Subsystem: Cysteine Metabolism